One subsystem of AGORA2 Bacillus cereus LCT BC244, a genome-scale metabolic model of Bacillus cereus LCT BC244, version 2.01: 15 reactions and 26 genes.

- L-arabinitol + NADP+ <=> L-arabinose + H+ + NADPH in the cytosol. L-arabinitol:NADP oxidoreductase (EC 1.1.1.21), encoded by UWI_RS0104635 or UWI_RS0123145 or UWI_RS0124270. MetaNetX MNXR757.
- L-arabinose <=> L-Ribulose in the cytosol. L-arabinose isomerase (EC 5.3.1.4), encoded by UWI_RS0108825 or UWI_RS0109995. MetaNetX MNXR5440.
- 2-Dehydro-3-deoxy-D-gluconate + ATP => 2-Dehydro-3-deoxy-D-gluconate 6-phosphate + ADP + H+ in the cytosol. 2-dehydro-3-deoxygluconokinase (EC 2.7.1.178, 2.7.1.45), encoded by UWI_RS0120560.
- D-ribose <=> D-ribulose in the cytosol. D ribose aldose ketose isomerase, encoded by UWI_RS0118050. MetaNetX MNXR71594.
- GDP-L-gulose <=> GDP-L-galactose in the cytosol. GDP-L-gulose-epimerase, encoded by UWI_RS0122220.
- phosphate + GDP-L-galactose <=> D-galactopyranose 1-phosphate + GDP + H+ in the cytosol. GDP-L-galactose phosphorylase, encoded by WP_000439308.1.
- L-Galactono-1,4-lactone + O2 <=> L-ascorbate + Hydrogen peroxide + H+ in the cytosol. L-Galactono-1,4-lactone:oxygen 3-oxidoreductase, encoded by WP_000860368.1 or WP_001228067.1 or WP_000606816.1.
- gamma-D-Galactonolactone + H2O <=> D-Galactonate + H+ in the cytosol. D-Galactono-1,4-lactone hydroxyacylhydrolase, encoded by WP_001254065.1.
- ATP + D-Galacturonate <=> ADP + D-Galacturonate 1-phosphate in the cytosol. ATP:D-galacturonate 1-phosphotransferase, encoded by UWI_RS0109860 or WP_000107741.1 or WP_001080539.1 or WP_000537087.1 or UWI_RS0109615.
- D-glucuronate <=> D-Fructuronate in the cytosol. glucuronate isomerase (D-glucuronate) (EC 5.3.1.12), encoded by WP_000402309.1. MetaNetX MNXR2849.
- D-Galacturonate <=> D-Tagaturonate in the cytosol. glucuronate isomerase (D-galacturonate) (EC 5.3.1.12), encoded by WP_000402309.1. MetaNetX MNXR84894.
- L-Ribulose 5-phosphate <=> L-Xylulose 5-phosphate in the cytosol. L-ribulose-5-phosphate 3-epimerase (EC 5.1.3.22, 5.-.-.-), encoded by 1163722.3.1062_38.peg. MetaNetX MNXR5347.
- UDP-N-acetyl-D-glucosaminouronate <=> UDP-N-acetyl-D-galactosaminuronic acid in the cytosol. UDP-N-acetyl-D-glucosaminuronate 4-epimerase, encoded by UWI_RS0122220.
- H2O + 2 NAD+ + UDPglucose <=> 3 H+ + 2 NADH + UDP-D-glucuronate in the cytosol. UDPglucoseNAD+ oxidoreductase (EC 1.1.1.22), encoded by UWI_RS0122560 or UWI_RS0122225 or UWI_RS0125600 or WP_033671091.1. MetaNetX MNXR70030.
- aldehydo-D-xylose <=> D-xylulose in the cytosol. xylose isomerase (EC 5.3.1.5), encoded by WP_000103660.1 or UWI_RS0124000. MetaNetX MNXR93714.

Subsystem: Pentose and glucuronate interconversions